Path2Models BMID000000142563: Biosynthesis of unsaturated fatty acids
Organism: Staphylococcus warneri (strain SG1)
5 reactions and 6 genes.
The model assigns no subsystems; reactions are grouped by the KEGG pathway of their KEGG reaction, so a group may be only a fragment of its pathway. Arrows are two-way because the pipeline did not curate directions.

reaction | equation | compartment | EC | gene rule | PMID
MNXR1839_i: R07765 | H(+) + NADH(2-) + (2E)-Octadecenoyl-[acp] ⇌ Octadecanoyl-[acyl-carrier protein] + NAD(+) | intracellular | 1.3.1.93 | A284_08720 or A284_00185 | -
MNXR148_i: R07764 | H2O + (2E)-Octadecenoyl-[acp] ⇌ 3-Hydroxyoctadecanoyl-[acp] | intracellular | 4.2.1.134 | A284_03970 | -
MNXR192_i: R07763 | H(+) + 3-Oxostearoyl-[acp] + NADPH ⇌ 3-Hydroxyoctadecanoyl-[acp] + NADP(+) | intracellular | 1.1.1.100 | A284_07220 or A284_07460 | -
MNXR60504_i: R07759 | H(+) + 3-oxooctadecanoyl-CoA(4-) + NADPH ⇌ 3-hydroxyoctadecanoyl-CoA(4-) + NADP(+) | intracellular | 1.1.1.-, 1.1.1.211, 1.1.1.330 | A284_07220 or A284_07460 | -
MNXR36453_i: R07762 | CO(2) + 3-Oxostearoyl-[acp] + holo-[acyl-carrier protein] ⇌ carboxyacetyl-[acyl-carrier protein] + palmitoyl-[acyl-carrier protein] | intracellular | 2.3.1.179, 2.3.1.199, 2.3.1.41 | A284_08830 | -